Amino sugar and nucleotide sugar metabolism - Thermotoga maritima Tma100
KEGG pathway tmq00520
Organism: Thermotoga maritima Tma100 (Prokaryotes > Bacteria > Thermotogota > Thermotoga)
Projected from a reference pathway through KEGG orthologs, so not all of it need apply to this organism.
Class: Metabolism > Glycan biosynthesis and metabolism

UDP-MurNAc biosynthesis, Fru-6P => UDP-MurNAc (module M00995, complete in this genome)
1) D-Fructose 6-phosphate => D-Glucosamine 6-phosphate. L-Glutamine + D-Fructose 6-phosphate <=> L-Glutamate + D-Glucosamine 6-phosphate (R00768, EC 2.6.1.16). Catalysed by glutamine---fructose-6-phosphate transaminase (isomerizing): THMB_0144, THMB_0832.
2) D-Glucosamine 6-phosphate <=> alpha-D-Glucosamine 1-phosphate. alpha-D-Glucosamine 1-phosphate <=> D-Glucosamine 6-phosphate (R02060, EC 5.4.2.10). Catalysed by phosphoglucosamine mutase: glmM (THMB_0185).
3) alpha-D-Glucosamine 1-phosphate => N-Acetyl-alpha-D-glucosamine 1-phosphate. Acetyl-CoA + alpha-D-Glucosamine 1-phosphate <=> CoA + N-Acetyl-alpha-D-glucosamine 1-phosphate (R05332, EC 2.3.1.157). Catalysed by bifunctional UDP-N-acetylglucosamine pyrophosphorylase / glucosamine-1-phosphate N-acetyltransferase: glmU (THMB_1670).
4) N-Acetyl-alpha-D-glucosamine 1-phosphate => UDP-N-acetyl-alpha-D-glucosamine. UTP + N-Acetyl-alpha-D-glucosamine 1-phosphate <=> Diphosphate + UDP-N-acetyl-alpha-D-glucosamine (R00416, EC 2.7.7.23). Catalysed by bifunctional UDP-N-acetylglucosamine pyrophosphorylase / glucosamine-1-phosphate N-acetyltransferase: glmU.
5) UDP-N-acetyl-alpha-D-glucosamine => UDP-N-acetyl-3-(1-carboxyvinyl)-D-glucosamine. Phosphoenolpyruvate + UDP-N-acetyl-alpha-D-glucosamine <=> UDP-N-acetyl-3-(1-carboxyvinyl)-D-glucosamine + Orthophosphate (R00660, EC 2.5.1.7). Catalysed by UDP-N-acetylglucosamine 1-carboxyvinyltransferase: THMB_0104.
6) UDP-N-acetyl-3-(1-carboxyvinyl)-D-glucosamine => UDP-N-acetylmuramate. UDP-N-acetylmuramate + NAD+ <=> UDP-N-acetyl-3-(1-carboxyvinyl)-D-glucosamine + NADH + H+ (R03191, EC 1.3.1.98). Catalysed by UDP-N-acetylmuramate dehydrogenase: THMB_1756. Alternatively: UDP-N-acetylmuramate + NADP+ <=> UDP-N-acetyl-3-(1-carboxyvinyl)-D-glucosamine + NADPH + H+ (R03192, EC 1.3.1.98). Catalysed by UDP-N-acetylmuramate dehydrogenase: THMB_1756.

GDP-Man biosynthesis, Fru-6P => GDP-Man (module M01000, complete in this genome)
1) D-Fructose 6-phosphate <=> D-Mannose 6-phosphate. D-Mannose 6-phosphate <=> D-Fructose 6-phosphate (R00772, EC 5.3.1.8). Catalysed by mannose-6-phosphate isomerase: THMB_0754.
2) D-Mannose 6-phosphate <=> D-Mannose 1-phosphate (R01818, EC 5.4.2.8). Catalysed by phosphomannomutase: THMB_0788.
3) D-Mannose 1-phosphate <=> GDP-mannose. GTP + D-Mannose 1-phosphate <=> Diphosphate + GDP-mannose (R00885, EC 2.7.7.13). Catalysed by mannose-1-phosphate guanylyltransferase: THMB_1055.

UDP-Gal biosynthesis, Gal => UDP-Gal (module M00554, complete in this genome)
1) alpha-D-Galactose => alpha-D-Galactose 1-phosphate. ATP + alpha-D-Galactose <=> ADP + alpha-D-Galactose 1-phosphate (R01092, EC 2.7.1.6). Catalysed by galactokinase: THMB_1216.
2) alpha-D-Galactose 1-phosphate <=> UDP-alpha-D-galactose. UDP-glucose + alpha-D-Galactose 1-phosphate <=> D-Glucose 1-phosphate + UDP-alpha-D-galactose (R00955, EC 2.7.7.12). Catalysed by UDPglucose--hexose-1-phosphate uridylyltransferase: THMB_0918, THMB_1217.

Further reactions
- alpha-D-Glucose => alpha-D-Glucose 6-phosphate. ATP + alpha-D-Glucose <=> ADP + alpha-D-Glucose 6-phosphate (R01786, EC 2.7.1.2). Catalysed by glucokinase: THMB_1501.
- UDP-glucose <=> UDP-alpha-D-galactose (R00291, EC 5.1.3.2). Catalysed by UDP-glucose 4-epimerase: THMB_0521.
- UDP-N-acetyl-alpha-D-glucosamine <=> UDP-N-acetyl-D-mannosamine (R00420, EC 5.1.3.14). Catalysed by UDP-N-acetylglucosamine 2-epimerase (non-hydrolysing): THMB_1056.
- N-Acetyl-D-glucosamine 6-phosphate => D-Glucosamine 6-phosphate. N-Acetyl-D-glucosamine 6-phosphate + H2O <=> D-Glucosamine 6-phosphate + Acetate (R02059, EC 3.5.1.25). Catalysed by N-acetylglucosamine-6-phosphate deacetylase: THMB_0833.
- Chitobiose => N-Acetyl-D-glucosamine. Chitobiose + H2O <=> 2 N-Acetyl-D-glucosamine (R00022, EC 3.2.1.52). Catalysed by beta-N-acetylhexosaminidase: THMB_0828.
- alpha-D-Glucose 6-phosphate <=> beta-D-Fructose 6-phosphate (R02740, EC 5.3.1.9). Catalysed by glucose-6-phosphate isomerase: THMB_1412.
- alpha-D-Glucose 6-phosphate <=> D-Fructose 6-phosphate (R13199, EC 5.3.1.9). Catalysed by glucose-6-phosphate isomerase: THMB_1412.
- D-Glucose 1-phosphate <=> ADP-glucose. ATP + D-Glucose 1-phosphate <=> Diphosphate + ADP-glucose (R00948, EC 2.7.7.27). Catalysed by glucose-1-phosphate adenylyltransferase: THMB_0246, THMB_0247.
- D-Glucose 1-phosphate => dTDP-glucose. dTTP + D-Glucose 1-phosphate <=> Diphosphate + dTDP-glucose (R02328, EC 2.7.7.24). Catalysed by glucose-1-phosphate thymidylyltransferase: THMB_0884.
- Arabinan => L-Arabinose. Arabinan + H2O <=> Arabinan + L-Arabinose (R01762, EC 3.2.1.55). Catalysed by alpha-L-arabinofuranosidase: THMB_0288.
- D-Fructose => D-Fructose 6-phosphate. ATP + D-Fructose <=> ADP + D-Fructose 6-phosphate (R00760, EC 2.7.1.4). Catalysed by fructokinase: THMB_0303.

Compounds on the reference map, across all species
UDP-glucose; D-Glucose; UDP-N-acetyl-alpha-D-glucosamine; UDP-alpha-D-galactose; D-Fructose 6-phosphate; D-Fructose; GDP-mannose; D-Glucose 1-phosphate; N-Acetyl-D-glucosamine; D-Mannose; UDP-glucuronate; D-Xylose; UDP-D-xylose; D-Glucuronate; UDP-N-acetyl-D-galactosamine; D-Arabinose; L-Arabinose; alpha-D-Glucose; D-Mannose 6-phosphate; GDP-L-fucose; D-Glucosamine; D-Galacturonate; D-Glucosamine 6-phosphate; N-Acetyl-D-glucosamine 6-phosphate; GDP-glucose; alpha-D-Galactose 1-phosphate; Chitin; ADP-glucose; CDP-glucose; UDP-D-galacturonate; D-Mannose 1-phosphate; N-Acetyl-D-mannosamine; alpha-D-Glucose 6-phosphate; Pectin; Chitosan; dTDP-glucose; UDP-L-arabinose; GDP-D-mannuronate; alpha-D-Galactose; L-Fucose; UDP-N-acetylmuramate; N-Acetyl-D-galactosamine; UDP-N-acetyl-D-mannosamine; UDP-apiose; Chitobiose; D-Galactosamine; GDP-L-galactose; 1,4-beta-D-Xylan; Arabinan; N-Acetylmuramate; L-Fucose 1-phosphate; UDP-alpha-D-galactofuranose; alpha-D-Xylose 1-phosphate; beta-L-Arabinose 1-phosphate; 1-Phospho-alpha-D-galacturonate; N-Acetyl-D-mannosamine 6-phosphate; N-Acetyl-alpha-D-glucosamine 1-phosphate; UDP-N-acetyl-3-(1-carboxyvinyl)-D-glucosamine; D-Glucuronate 1-phosphate; D-Glucosaminide; alpha-D-Glucosamine 1-phosphate; N-Acetyl-D-galactosamine 6-phosphate; D-Galactosamine 6-phosphate; UDP-6-sulfoquinovose; GDP-L-gulose; alpha-D-Arabinopyranose 1-phosphate; N-Acetylmuramic acid 6-phosphate; GDP-D-arabinopyranose; N-Acetyl-alpha-D-galactosamine 1-phosphate; UDP-L-arabinofuranose; 1,6-Anhydro-N-acetyl-beta-muramate; N-Acetylmuramic acid alpha-1-phosphate; alpha-D-Galactosamine 1-phosphate

Modules complete in this genome
- UDP-Gal biosynthesis, Gal => UDP-Gal (M00554)
- UDP-GlcNAc biosynthesis, prokaryotes, Fru-6P => UDP-GlcNAc (M00909)
- UDP-MurNAc biosynthesis, Fru-6P => UDP-MurNAc (M00995)
- GDP-Man biosynthesis, Fru-6P => GDP-Man (M01000)

Related pathways
- Glycolysis / Gluconeogenesis; Pentose and glucuronate interconversions; Fructose and mannose metabolism; Galactose metabolism; Ascorbate and aldarate metabolism; Starch and sucrose metabolism; Streptomycin biosynthesis; Biosynthesis of various nucleotide sugars; Peptidoglycan biosynthesis
